One subsystem of 604330.0 (lanl/friendlyNets), a genome-scale metabolic model of Parafannyhessea umbonata: 3 reactions and 10 genes.
The model file names no subsystems; reactions are grouped by the subsystem or pathway that their identifiers have in BiGG, VMH, KEGG or MetaCyc, so a group may be only a fragment of its pathway.

1. Sedoheptulose 1,7-bisphosphate D-glyceraldehyde-3-phosphate-lyase, EC 4.1.2.-, 4.1.2.13
   Sedoheptulose 1,7-bisphosphate <=> D-Erythrose4-phosphate + Glycerone-phosphate  (cytosol)
   Genes: SDR66715.1

2. D-Fructose 6-phosphate:D-glyceraldehyde-3-phosphate glycolaldehyde transferase, EC 2.2.1.1
   D-fructose-6-phosphate + Glyceraldehyde3-phosphate <=> D-Xylulose5-phosphate + D-Erythrose4-phosphate  (cytosol)
   Genes: SDS02632.1 or SDR64864.1 or SDR97996.1 or SDR65767.1 or SDR64863.1 or SDR98023.1 or SDS02581.1 or SDR65761.1

3. D-fructose-6-phosphate D-erythrose-4-phosphate-lyase (adding phosphate; acetyl-phosphate-forming), EC 4.1.2.22
   Phosphate + D-fructose-6-phosphate => H2O + Acetylphosphate + D-Erythrose4-phosphate  (cytosol)
   Genes: SDR90879.1

Subsystem: Carbon fixation in photosynthetic organisms